Cardiolipin Biosynthesis CL(a-13:0/a-15:0/a-15:0/i-19:0) (SMP0044016, PW044920)

Organism: Homo sapiens
Category: Disease

Summary
Cardiolipin (CL) is an important component of the inner mitochondrial membrane where it constitutes about 20% of the total lipid composition. It is essential for the optimal function of numerous enzymes that are involved in mitochondrial energy metabolism. (Wikipedia) Cardiolipin biosynthesis occurs mainly in the mitochondria, but there also exists an alternative synthesis route for CDP-diacylglycerol that takes place in the endoplasmic reticulum. This second route may supplement this pathway. All membrane-localized enzymes are coloured dark green in the image. First, dihydroxyacetone phosphate (or glycerone phosphate) from glycolysis is used by the cytosolic enzyme glycerol-3-phosphate dehydrogenase [NAD(+)] to synthesize sn-glycerol 3-phosphate. Second, the mitochondrial outer membrane enzyme glycerol-3-phosphate acyltransferase esterifies an acyl-group to the sn-1 position of sn-glycerol 3-phosphate to form 1-acyl-sn-glycerol 3-phosphate (lysophosphatidic acid or LPA). Third, the enzyme 1-acyl-sn-glycerol-3-phosphate acyltransferase converts LPA into phosphatidic acid (PA or 1,2-diacyl-sn-glycerol 3-phosphate) by esterifying an acyl-group to the sn-2 position of the glycerol backbone. PA is then transferred to the inner mitochondrial membrane to continue cardiolipin synthesis. Fourth, magnesium-dependent phosphatidate cytidylyltransferase catalyzes the conversion of PA into CDP-diacylglycerol. Fifth, CDP-diacylglycerol--glycerol-3-phosphate 3-phosphatidyltransferase synthesizes phosphatidylglycerophosphate (PGP). Sixth, phosphatidylglycerophosphatase and protein-tyrosine phosphatase dephosphorylates PGP to form phosphatidylglycerol (PG). Last, cardiolipin synthase catalyzes the synthesis of cardiolipin by transferring a phosphatidyl group from a second CDP-diacylglycerol to PG. It requires a divalent metal cation cofactor. Newly synthesized cardiolipins undergo remodeling, a process carried out by the enzyme tafazzin. A mutated tafazzin gene disrupts this post-synthetic remodeling and causes Barth syndrome (BTHS), an X-linked human disease (PMID: 16973164). BTHS patients seem to lack acyl specificity and consequently, many potential cardiolipin species can exist (PMID: 16226238).

Reactions and transport
1. NADH + Dihydroxyacetone phosphate + Hydrogen Ion => NAD + Glycerol 3-phosphate; catalysed by Glycerol-3-phosphate dehydrogenase [NAD(+)], cytoplasmic (GPD1)
2. Anteisotridecanoyl-CoA + Glycerol 3-phosphate => Coenzyme A + LPA(a-13:0/0:0); catalysed by Glycerol-3-phosphate acyltransferase 1, mitochondrial (GPAM)
3. Anteisopentadecanoyl-CoA + LPA(a-13:0/0:0) => Coenzyme A + PA(a-13:0/a-15:0); catalysed by 1-acyl-sn-glycerol-3-phosphate acyltransferase epsilon (AGPAT5)
4. Cytidine triphosphate + PA(a-13:0/a-15:0) => CDP-DG(a-13:0/a-15:0) + Pyrophosphate; catalysed by Phosphatidate cytidylyltransferase 2 (CDS2); EC 2.7.7.41
5. CDP-DG(a-13:0/a-15:0) + Glycerol 3-phosphate => Cytidine monophosphate + PGP(a-13:0/a-15:0); catalysed by CDP-diacylglycerol--glycerol-3-phosphate 3-phosphatidyltransferase, mitochondrial (PGS1); EC 2.7.8.5
6. Water + PGP(a-13:0/a-15:0) => PG(a-13:0/a-15:0) + Phosphate; catalysed by Phosphatidylglycerophosphatase and protein-tyrosine phosphatase 1 (PTPMT1)
7. PG(a-13:0/a-15:0) + CDP-DG(a-15:0/i-19:0) => Cytidine monophosphate + CL(a-13:0/a-15:0/a-15:0/i-19:0); catalysed by Cardiolipin synthase (CRLS1)

Linked pathways
Glycolysis via Dihydroxyacetone phosphate

Proteins
Phosphatidate cytidylyltransferase 2 (CDS2, O95674); Cardiolipin synthase (CRLS1, Q9UJA2); CDP-diacylglycerol--glycerol-3-phosphate 3-phosphatidyltransferase, mitochondrial (PGS1, Q32NB8); Glycerol-3-phosphate acyltransferase 1, mitochondrial (GPAM, Q9HCL2); Glycerol-3-phosphate dehydrogenase [NAD(+)], cytoplasmic (GPD1, P21695); Phosphatidylglycerophosphatase and protein-tyrosine phosphatase 1 (PTPMT1, Q8WUK0); 1-acyl-sn-glycerol-3-phosphate acyltransferase epsilon (AGPAT5, Q9NUQ2)

Metabolites
Anteisopentadecanoyl-CoA; Anteisotridecanoyl-CoA; CDP-DG(a-13:0/a-15:0); CDP-DG(a-15:0/i-19:0); CL(a-13:0/a-15:0/a-15:0/i-19:0); Coenzyme A; Cytidine monophosphate; Cytidine triphosphate; Dihydroxyacetone phosphate; Glycerol 3-phosphate; Hydrogen Ion; LPA(a-13:0/0:0); NAD; NADH; PA(a-13:0/a-15:0); PG(a-13:0/a-15:0); PGP(a-13:0/a-15:0); Phosphate; Pyrophosphate; Water

References
PMID 16678169, PMID 21173190, PMID 22409430, PMID 18238778, PMID 16460752, PMID 24549054, PMID 7772607, PMID 14702039, PMID 17974005